Path2Models BMID000000141250: Reactions with no subsystem (part 2 of 9)
Organism: Mycobacterium sp. (strain JLS)
1039 reactions and 897 genes.

reaction | equation | compartment | EC | gene rule | PMID
MNXR20008_i | H2O + a trans hexadecenoyl-[acp] <=> an (R)-3-hydroxypalmitoyl-[acp] | intracellular | 4.2.1.59 | MetaCyc_GHV3_3691_MONOMER | -
MNXR23883_i | H(+) + NADPH + a trans hexadecenoyl-[acp] <=> a palmitoyl-[acp] + NADP(+) | intracellular | 1.3.1.39 | MetaCyc_GHV3_108_MONOMER or MetaCyc_GHV3_169_MONOMER or MetaCyc_GHV3_240_MONOMER or MetaCyc_GHV3_303_MONOMER or MetaCyc_GHV3_353_MONOMER or MetaCyc_GHV3_737_MONOMER or MetaCyc_GHV3_1509_MONOMER or MetaCyc_GHV3_1710_MONOMER or MetaCyc_GHV3_1765_MONOMER or MetaCyc_GHV3_1776_MONOMER or MetaCyc_GHV3_2397_MONOMER or MetaCyc_GHV3_2651_MONOMER or MetaCyc_GHV3_2880_MONOMER or MetaCyc_GHV3_2934_MONOMER or MetaCyc_GHV3_2994_MONOMER or MetaCyc_GHV3_3143_MONOMER or MetaCyc_GHV3_3219_MONOMER or MetaCyc_GHV3_3698_MONOMER or MetaCyc_GHV3_3800_MONOMER or MetaCyc_GHV3_3886_MONOMER or MetaCyc_GHV3_3911_MONOMER or MetaCyc_GHV3_4162_MONOMER or MetaCyc_GHV3_4196_MONOMER or MetaCyc_GHV3_4272_MONOMER or MetaCyc_GHV3_4285_MONOMER or MetaCyc_GHV3_4677_MONOMER or MetaCyc_GHV3_4857_MONOMER or MetaCyc_GHV3_5051_MONOMER or MetaCyc_GHV3_5053_MONOMER or MetaCyc_GHV3_5076_MONOMER or MetaCyc_GHV3_5123_MONOMER or MetaCyc_GHV3_5444_MONOMER or MetaCyc_GHV3_5670_MONOMER or MetaCyc_GHV3_5764_MONOMER | -
MNXR38007_i | 1-palmitoyl-sn-glycerol 3-phosphate + a palmitoyl-[acp] <=> dipalmitoyl phosphatidate + holo-[acyl-carrier protein] | intracellular | 2.3.1.51 | MetaCyc_GHV3_3651_MONOMER | -
MNXR36837_i | CO(2) + a 3-oxoacyl-[acp] + holo-[acyl-carrier protein] <=> a 2,3,4-saturated fatty acyl-[acp] + a malonyl-[acp] | intracellular | 2.3.1.41 | MetaCyc_GHV3_2965_MONOMER or MetaCyc_GHV3_3447_MONOMER or MetaCyc_GHV3_3691_MONOMER or MetaCyc_GHV3_108_MONOMER or MetaCyc_GHV3_169_MONOMER or MetaCyc_GHV3_240_MONOMER or MetaCyc_GHV3_303_MONOMER or MetaCyc_GHV3_353_MONOMER or MetaCyc_GHV3_737_MONOMER or MetaCyc_GHV3_1509_MONOMER or MetaCyc_GHV3_1710_MONOMER or MetaCyc_GHV3_1765_MONOMER or MetaCyc_GHV3_1776_MONOMER or MetaCyc_GHV3_2397_MONOMER or MetaCyc_GHV3_2651_MONOMER or MetaCyc_GHV3_2880_MONOMER or MetaCyc_GHV3_2934_MONOMER or MetaCyc_GHV3_2994_MONOMER or MetaCyc_GHV3_3143_MONOMER or MetaCyc_GHV3_3219_MONOMER or MetaCyc_GHV3_3400_MONOMER or MetaCyc_GHV3_3448_MONOMER or MetaCyc_GHV3_3698_MONOMER or MetaCyc_GHV3_3800_MONOMER or MetaCyc_GHV3_3886_MONOMER or MetaCyc_GHV3_3911_MONOMER or MetaCyc_GHV3_4162_MONOMER or MetaCyc_GHV3_4196_MONOMER or MetaCyc_GHV3_4272_MONOMER or MetaCyc_GHV3_4285_MONOMER or MetaCyc_GHV3_4677_MONOMER or MetaCyc_GHV3_4857_MONOMER or MetaCyc_GHV3_5051_MONOMER or MetaCyc_GHV3_5053_MONOMER or MetaCyc_GHV3_5076_MONOMER or MetaCyc_GHV3_5123_MONOMER or MetaCyc_GHV3_5444_MONOMER or MetaCyc_GHV3_5670_MONOMER or MetaCyc_GHV3_5764_MONOMER | -
MNXR20331_i | H(+) + a trans-2-enoyl-[acyl-carrier protein] + NADPH <=> NADP(+) + a 2,3,4-saturated fatty acyl-[acp] | intracellular | 1.3.1.10 | MetaCyc_GHV3_3691_MONOMER or MetaCyc_GHV3_108_MONOMER or MetaCyc_GHV3_169_MONOMER or MetaCyc_GHV3_240_MONOMER or MetaCyc_GHV3_303_MONOMER or MetaCyc_GHV3_353_MONOMER or MetaCyc_GHV3_737_MONOMER or MetaCyc_GHV3_1509_MONOMER or MetaCyc_GHV3_1710_MONOMER or MetaCyc_GHV3_1765_MONOMER or MetaCyc_GHV3_1776_MONOMER or MetaCyc_GHV3_2397_MONOMER or MetaCyc_GHV3_2651_MONOMER or MetaCyc_GHV3_2880_MONOMER or MetaCyc_GHV3_2934_MONOMER or MetaCyc_GHV3_2994_MONOMER or MetaCyc_GHV3_3143_MONOMER or MetaCyc_GHV3_3219_MONOMER or MetaCyc_GHV3_3698_MONOMER or MetaCyc_GHV3_3800_MONOMER or MetaCyc_GHV3_3886_MONOMER or MetaCyc_GHV3_3911_MONOMER or MetaCyc_GHV3_4162_MONOMER or MetaCyc_GHV3_4196_MONOMER or MetaCyc_GHV3_4272_MONOMER or MetaCyc_GHV3_4285_MONOMER or MetaCyc_GHV3_4677_MONOMER or MetaCyc_GHV3_4857_MONOMER or MetaCyc_GHV3_5051_MONOMER or MetaCyc_GHV3_5053_MONOMER or MetaCyc_GHV3_5076_MONOMER or MetaCyc_GHV3_5123_MONOMER or MetaCyc_GHV3_5444_MONOMER or MetaCyc_GHV3_5670_MONOMER or MetaCyc_GHV3_5764_MONOMER | -
MNXR63931_i | a 1,2-diacylglycerol-3-phosphate + holo-[acyl-carrier protein] <=> 1-acyl-sn-glycerol 3-phosphate + a 2,3,4-saturated fatty acyl-[acp] | intracellular | 2.3.1.51 | MetaCyc_GHV3_3651_MONOMER | -
MNXR61131_i: acyl-ACP:1-acyl-sn-glycerol-3-phosphate 2-O-acyltransferase | a 1,2-diacylglycerol-3-phosphate + holo-[acyl-carrier protein] <=> 1-acyl-sn-glycerol 3-phosphate + acyl-[acyl-carrier protein] | intracellular | 2.3.1.51 | MetaCyc_GHV3_3651_MONOMER | -
MNXR61130_i: acyl-ACP:sn-glycerol-3-phosphate 1-O-acyltransferase | sn-glycerol 3-phosphate(2-) + acyl-[acyl-carrier protein] <=> 1-acyl-sn-glycerol 3-phosphate + holo-[acyl-carrier protein] | intracellular | 2.3.1.15 | MetaCyc_GHV3_3650_MONOMER | -
RXN3O-5304 | a stearoyl-[acp] + CoA <=> stearoyl-CoA(4-) + holo-[acyl-carrier protein] | intracellular | - | MetaCyc_GHV3_108_MONOMER or MetaCyc_GHV3_169_MONOMER or MetaCyc_GHV3_240_MONOMER or MetaCyc_GHV3_303_MONOMER or MetaCyc_GHV3_353_MONOMER or MetaCyc_GHV3_737_MONOMER or MetaCyc_GHV3_1509_MONOMER or MetaCyc_GHV3_1710_MONOMER or MetaCyc_GHV3_1765_MONOMER or MetaCyc_GHV3_1776_MONOMER or MetaCyc_GHV3_2397_MONOMER or MetaCyc_GHV3_2651_MONOMER or MetaCyc_GHV3_2880_MONOMER or MetaCyc_GHV3_2934_MONOMER or MetaCyc_GHV3_2994_MONOMER or MetaCyc_GHV3_3143_MONOMER or MetaCyc_GHV3_3219_MONOMER or MetaCyc_GHV3_3698_MONOMER or MetaCyc_GHV3_3800_MONOMER or MetaCyc_GHV3_3886_MONOMER or MetaCyc_GHV3_3911_MONOMER or MetaCyc_GHV3_4162_MONOMER or MetaCyc_GHV3_4196_MONOMER or MetaCyc_GHV3_4272_MONOMER or MetaCyc_GHV3_4285_MONOMER or MetaCyc_GHV3_4677_MONOMER or MetaCyc_GHV3_4857_MONOMER or MetaCyc_GHV3_5051_MONOMER or MetaCyc_GHV3_5053_MONOMER or MetaCyc_GHV3_5076_MONOMER or MetaCyc_GHV3_5123_MONOMER or MetaCyc_GHV3_5444_MONOMER or MetaCyc_GHV3_5670_MONOMER or MetaCyc_GHV3_5764_MONOMER | -
MNXR47463_i | CO(2) + an acetoacetyl-[acp] + holo-[acyl-carrier protein] <=> acetyl-[acyl-carrier protein] + a malonyl-[acp] | intracellular | 2.3.1.41 | MetaCyc_GHV3_237_MONOMER or MetaCyc_GHV3_2875_MONOMER or MetaCyc_GHV3_2878_MONOMER or MetaCyc_GHV3_2879_MONOMER or MetaCyc_GHV3_2965_MONOMER or MetaCyc_GHV3_3447_MONOMER or MetaCyc_GHV3_3504_MONOMER or MetaCyc_GHV3_3510_MONOMER or MetaCyc_GHV3_3691_MONOMER or MetaCyc_GHV3_108_MONOMER or MetaCyc_GHV3_169_MONOMER or MetaCyc_GHV3_240_MONOMER or MetaCyc_GHV3_303_MONOMER or MetaCyc_GHV3_353_MONOMER or MetaCyc_GHV3_737_MONOMER or MetaCyc_GHV3_1509_MONOMER or MetaCyc_GHV3_1710_MONOMER or MetaCyc_GHV3_1765_MONOMER or MetaCyc_GHV3_1776_MONOMER or MetaCyc_GHV3_2397_MONOMER or MetaCyc_GHV3_2651_MONOMER or MetaCyc_GHV3_2880_MONOMER or MetaCyc_GHV3_2934_MONOMER or MetaCyc_GHV3_2994_MONOMER or MetaCyc_GHV3_3143_MONOMER or MetaCyc_GHV3_3219_MONOMER or MetaCyc_GHV3_3698_MONOMER or MetaCyc_GHV3_3800_MONOMER or MetaCyc_GHV3_3886_MONOMER or MetaCyc_GHV3_3911_MONOMER or MetaCyc_GHV3_4162_MONOMER or MetaCyc_GHV3_4196_MONOMER or MetaCyc_GHV3_4272_MONOMER or MetaCyc_GHV3_4285_MONOMER or MetaCyc_GHV3_4677_MONOMER or MetaCyc_GHV3_4857_MONOMER or MetaCyc_GHV3_5051_MONOMER or MetaCyc_GHV3_5053_MONOMER or MetaCyc_GHV3_5076_MONOMER or MetaCyc_GHV3_5123_MONOMER or MetaCyc_GHV3_5444_MONOMER or MetaCyc_GHV3_5670_MONOMER or MetaCyc_GHV3_5764_MONOMER | -
MNXR62017_i | H(+) + holo-[acyl-carrier protein] + malonyl-CoA <=> CoA + a malonyl-[acp] | intracellular | 2.3.1.39 | MetaCyc_GHV3_3691_MONOMER or MetaCyc_GHV3_108_MONOMER or MetaCyc_GHV3_169_MONOMER or MetaCyc_GHV3_240_MONOMER or MetaCyc_GHV3_303_MONOMER or MetaCyc_GHV3_353_MONOMER or MetaCyc_GHV3_737_MONOMER or MetaCyc_GHV3_1509_MONOMER or MetaCyc_GHV3_1710_MONOMER or MetaCyc_GHV3_1765_MONOMER or MetaCyc_GHV3_1776_MONOMER or MetaCyc_GHV3_2397_MONOMER or MetaCyc_GHV3_2651_MONOMER or MetaCyc_GHV3_2880_MONOMER or MetaCyc_GHV3_2934_MONOMER or MetaCyc_GHV3_2994_MONOMER or MetaCyc_GHV3_3143_MONOMER or MetaCyc_GHV3_3219_MONOMER or MetaCyc_GHV3_3398_MONOMER or MetaCyc_GHV3_3698_MONOMER or MetaCyc_GHV3_3800_MONOMER or MetaCyc_GHV3_3886_MONOMER or MetaCyc_GHV3_3911_MONOMER or MetaCyc_GHV3_4162_MONOMER or MetaCyc_GHV3_4196_MONOMER or MetaCyc_GHV3_4272_MONOMER or MetaCyc_GHV3_4285_MONOMER or MetaCyc_GHV3_4677_MONOMER or MetaCyc_GHV3_4857_MONOMER or MetaCyc_GHV3_5051_MONOMER or MetaCyc_GHV3_5053_MONOMER or MetaCyc_GHV3_5076_MONOMER or MetaCyc_GHV3_5123_MONOMER or MetaCyc_GHV3_5444_MONOMER or MetaCyc_GHV3_5670_MONOMER or MetaCyc_GHV3_5764_MONOMER | -
MNXR37790_i | a 3-oxo-petroslinoyl-[acp] + CO(2) + holo-[acyl-carrier protein] <=> a Δ4-hexadecenoyl-[acp] + a malonyl-[acp] | intracellular | - | - | -
MNXR37881_i | CO(2) + a 3-oxo-octanoyl-[acp] + holo-[acyl-carrier protein] <=> a malonyl-[acp] + a hexanoyl-[acp] | intracellular | 2.3.1.41 | MetaCyc_GHV3_3400_MONOMER or MetaCyc_GHV3_3448_MONOMER | -
MNXR24531_i | CoA + CO(2) + a 3-oxo-behenoyl-[acp] <=> icosanoyl-CoA(4-) + a malonyl-[acp] | intracellular | 2.3.1.41 | MetaCyc_GHV3_237_MONOMER or MetaCyc_GHV3_2875_MONOMER or MetaCyc_GHV3_2878_MONOMER or MetaCyc_GHV3_2879_MONOMER or MetaCyc_GHV3_2965_MONOMER or MetaCyc_GHV3_3447_MONOMER or MetaCyc_GHV3_3504_MONOMER or MetaCyc_GHV3_3510_MONOMER or MetaCyc_GHV3_3400_MONOMER or MetaCyc_GHV3_3448_MONOMER | -
MNXR37882_i | CO(2) + a 3-oxo-decanoyl-[acp] + holo-[acyl-carrier protein] <=> an octanoyl-[acp] + a malonyl-[acp] | intracellular | 2.3.1.41 | MetaCyc_GHV3_3400_MONOMER or MetaCyc_GHV3_3448_MONOMER | -
MNXR23869_i | H(+) + NADPH + a trans oct-2-enoyl-[acp] <=> NADP(+) + an octanoyl-[acp] | intracellular | 1.3.1.39 | MetaCyc_GHV3_3691_MONOMER | -
MNXR63794_i | H(+) + an octanoyl-[acp] + malonyl-CoA <=> CoA + CO(2) + a 3-oxo-decanoyl-[acp] | intracellular | 2.3.1.41 | MetaCyc_GHV3_237_MONOMER or MetaCyc_GHV3_2875_MONOMER or MetaCyc_GHV3_2878_MONOMER or MetaCyc_GHV3_2879_MONOMER or MetaCyc_GHV3_3504_MONOMER or MetaCyc_GHV3_3510_MONOMER or MetaCyc_GHV3_3691_MONOMER or MetaCyc_GHV3_108_MONOMER or MetaCyc_GHV3_169_MONOMER or MetaCyc_GHV3_240_MONOMER or MetaCyc_GHV3_303_MONOMER or MetaCyc_GHV3_353_MONOMER or MetaCyc_GHV3_737_MONOMER or MetaCyc_GHV3_1509_MONOMER or MetaCyc_GHV3_1710_MONOMER or MetaCyc_GHV3_1765_MONOMER or MetaCyc_GHV3_1776_MONOMER or MetaCyc_GHV3_2397_MONOMER or MetaCyc_GHV3_2651_MONOMER or MetaCyc_GHV3_2880_MONOMER or MetaCyc_GHV3_2934_MONOMER or MetaCyc_GHV3_2994_MONOMER or MetaCyc_GHV3_3143_MONOMER or MetaCyc_GHV3_3219_MONOMER or MetaCyc_GHV3_3400_MONOMER or MetaCyc_GHV3_3448_MONOMER or MetaCyc_GHV3_3698_MONOMER or MetaCyc_GHV3_3800_MONOMER or MetaCyc_GHV3_3886_MONOMER or MetaCyc_GHV3_3911_MONOMER or MetaCyc_GHV3_4162_MONOMER or MetaCyc_GHV3_4196_MONOMER or MetaCyc_GHV3_4272_MONOMER or MetaCyc_GHV3_4285_MONOMER or MetaCyc_GHV3_4677_MONOMER or MetaCyc_GHV3_4857_MONOMER or MetaCyc_GHV3_5051_MONOMER or MetaCyc_GHV3_5053_MONOMER or MetaCyc_GHV3_5076_MONOMER or MetaCyc_GHV3_5123_MONOMER or MetaCyc_GHV3_5444_MONOMER or MetaCyc_GHV3_5670_MONOMER or MetaCyc_GHV3_5764_MONOMER | -
MNXR23871_i | H(+) + NADPH + a 3-oxo-decanoyl-[acp] <=> NADP(+) + an (R)-3-hydroxydecanoyl-[acp] | intracellular | 1.1.1.100 | MetaCyc_GHV3_3691_MONOMER | -
MNXR20342_i | H2O + a trans-Δ2-decenoyl-[acp] <=> an (R)-3-hydroxydecanoyl-[acp] | intracellular | 4.2.1.59 | MetaCyc_GHV3_108_MONOMER or MetaCyc_GHV3_169_MONOMER or MetaCyc_GHV3_240_MONOMER or MetaCyc_GHV3_303_MONOMER or MetaCyc_GHV3_353_MONOMER or MetaCyc_GHV3_737_MONOMER or MetaCyc_GHV3_1509_MONOMER or MetaCyc_GHV3_1710_MONOMER or MetaCyc_GHV3_1765_MONOMER or MetaCyc_GHV3_1776_MONOMER or MetaCyc_GHV3_2397_MONOMER or MetaCyc_GHV3_2651_MONOMER or MetaCyc_GHV3_2880_MONOMER or MetaCyc_GHV3_2934_MONOMER or MetaCyc_GHV3_2994_MONOMER or MetaCyc_GHV3_3143_MONOMER or MetaCyc_GHV3_3219_MONOMER or MetaCyc_GHV3_3698_MONOMER or MetaCyc_GHV3_3800_MONOMER or MetaCyc_GHV3_3886_MONOMER or MetaCyc_GHV3_3911_MONOMER or MetaCyc_GHV3_4162_MONOMER or MetaCyc_GHV3_4196_MONOMER or MetaCyc_GHV3_4272_MONOMER or MetaCyc_GHV3_4285_MONOMER or MetaCyc_GHV3_4677_MONOMER or MetaCyc_GHV3_4857_MONOMER or MetaCyc_GHV3_5051_MONOMER or MetaCyc_GHV3_5053_MONOMER or MetaCyc_GHV3_5076_MONOMER or MetaCyc_GHV3_5123_MONOMER or MetaCyc_GHV3_5444_MONOMER or MetaCyc_GHV3_5670_MONOMER or MetaCyc_GHV3_5764_MONOMER | -
MNXR18770_i | H(+) + NADPH + 4-(3'-acetyl-5'-hydroxy-4'-oxo-1',4'-dihydronapthalen-2'-yl)-3-oxobutanoate <=> NADP(+) + (S)-4-(3'-acetyl-5'-hydroxy-4'-oxo-1',4'-dihydronapthalen-2'-yl)-3-hydroxybutanoate | intracellular | 1.1.1.- | - | -
MNXR62742_i | H(+) + NADPH + a 3-oxo-docosapentaenoyl [acp] <=> NADP(+) + 3R-hydroxy-docosapentaenoyl [acp] | intracellular | 1.1.1.100 | MetaCyc_GHV3_108_MONOMER or MetaCyc_GHV3_169_MONOMER or MetaCyc_GHV3_233_MONOMER or MetaCyc_GHV3_240_MONOMER or MetaCyc_GHV3_303_MONOMER or MetaCyc_GHV3_353_MONOMER or MetaCyc_GHV3_737_MONOMER or MetaCyc_GHV3_1509_MONOMER or MetaCyc_GHV3_1710_MONOMER or MetaCyc_GHV3_1747_MONOMER or MetaCyc_GHV3_1765_MONOMER or MetaCyc_GHV3_1776_MONOMER or MetaCyc_GHV3_2397_MONOMER or MetaCyc_GHV3_2507_MONOMER or MetaCyc_GHV3_2651_MONOMER or MetaCyc_GHV3_2880_MONOMER or MetaCyc_GHV3_2934_MONOMER or MetaCyc_GHV3_2994_MONOMER or MetaCyc_GHV3_3143_MONOMER or MetaCyc_GHV3_3219_MONOMER or MetaCyc_GHV3_3698_MONOMER or MetaCyc_GHV3_3800_MONOMER or MetaCyc_GHV3_3886_MONOMER or MetaCyc_GHV3_3911_MONOMER or MetaCyc_GHV3_4162_MONOMER or MetaCyc_GHV3_4196_MONOMER or MetaCyc_GHV3_4272_MONOMER or MetaCyc_GHV3_4285_MONOMER or MetaCyc_GHV3_4677_MONOMER or MetaCyc_GHV3_4857_MONOMER or MetaCyc_GHV3_5047_MONOMER or MetaCyc_GHV3_5051_MONOMER or MetaCyc_GHV3_5053_MONOMER or MetaCyc_GHV3_5076_MONOMER or MetaCyc_GHV3_5123_MONOMER or MetaCyc_GHV3_5444_MONOMER or MetaCyc_GHV3_5670_MONOMER or MetaCyc_GHV3_5764_MONOMER | -
MNXR19616_i | H(+) + NADPH + a 3-oxoacyl-[acp] <=> NADP(+) + a (3R)-3-hydroxyacyl-[acyl-carrier protein] | intracellular | 1.1.1.100 | MetaCyc_GHV3_3691_MONOMER or MetaCyc_GHV3_108_MONOMER or MetaCyc_GHV3_169_MONOMER or MetaCyc_GHV3_233_MONOMER or MetaCyc_GHV3_240_MONOMER or MetaCyc_GHV3_303_MONOMER or MetaCyc_GHV3_353_MONOMER or MetaCyc_GHV3_737_MONOMER or MetaCyc_GHV3_1509_MONOMER or MetaCyc_GHV3_1710_MONOMER or MetaCyc_GHV3_1747_MONOMER or MetaCyc_GHV3_1765_MONOMER or MetaCyc_GHV3_1776_MONOMER or MetaCyc_GHV3_2397_MONOMER or MetaCyc_GHV3_2507_MONOMER or MetaCyc_GHV3_2651_MONOMER or MetaCyc_GHV3_2880_MONOMER or MetaCyc_GHV3_2934_MONOMER or MetaCyc_GHV3_2994_MONOMER or MetaCyc_GHV3_3143_MONOMER or MetaCyc_GHV3_3219_MONOMER or MetaCyc_GHV3_3698_MONOMER or MetaCyc_GHV3_3800_MONOMER or MetaCyc_GHV3_3886_MONOMER or MetaCyc_GHV3_3911_MONOMER or MetaCyc_GHV3_4162_MONOMER or MetaCyc_GHV3_4196_MONOMER or MetaCyc_GHV3_4272_MONOMER or MetaCyc_GHV3_4285_MONOMER or MetaCyc_GHV3_4677_MONOMER or MetaCyc_GHV3_4857_MONOMER or MetaCyc_GHV3_5047_MONOMER or MetaCyc_GHV3_5051_MONOMER or MetaCyc_GHV3_5053_MONOMER or MetaCyc_GHV3_5076_MONOMER or MetaCyc_GHV3_5123_MONOMER or MetaCyc_GHV3_5444_MONOMER or MetaCyc_GHV3_5670_MONOMER or MetaCyc_GHV3_5764_MONOMER | -
MNXR19611_i | H2O + a trans-2-enoyl-[acyl-carrier protein] <=> a (3R)-3-hydroxyacyl-[acyl-carrier protein] | intracellular | 4.2.1.59 | MetaCyc_GHV3_3691_MONOMER or MetaCyc_GHV3_108_MONOMER or MetaCyc_GHV3_169_MONOMER or MetaCyc_GHV3_240_MONOMER or MetaCyc_GHV3_303_MONOMER or MetaCyc_GHV3_353_MONOMER or MetaCyc_GHV3_737_MONOMER or MetaCyc_GHV3_1509_MONOMER or MetaCyc_GHV3_1710_MONOMER or MetaCyc_GHV3_1765_MONOMER or MetaCyc_GHV3_1776_MONOMER or MetaCyc_GHV3_2397_MONOMER or MetaCyc_GHV3_2651_MONOMER or MetaCyc_GHV3_2880_MONOMER or MetaCyc_GHV3_2934_MONOMER or MetaCyc_GHV3_2994_MONOMER or MetaCyc_GHV3_3143_MONOMER or MetaCyc_GHV3_3219_MONOMER or MetaCyc_GHV3_3698_MONOMER or MetaCyc_GHV3_3800_MONOMER or MetaCyc_GHV3_3886_MONOMER or MetaCyc_GHV3_3911_MONOMER or MetaCyc_GHV3_4162_MONOMER or MetaCyc_GHV3_4196_MONOMER or MetaCyc_GHV3_4272_MONOMER or MetaCyc_GHV3_4285_MONOMER or MetaCyc_GHV3_4677_MONOMER or MetaCyc_GHV3_4857_MONOMER or MetaCyc_GHV3_5051_MONOMER or MetaCyc_GHV3_5053_MONOMER or MetaCyc_GHV3_5076_MONOMER or MetaCyc_GHV3_5123_MONOMER or MetaCyc_GHV3_5444_MONOMER or MetaCyc_GHV3_5670_MONOMER or MetaCyc_GHV3_5764_MONOMER | -
MNXR23876_i | H(+) + NADPH + a trans dodec-2-enoyl-[acp] <=> NADP(+) + a dodecanoyl-[acp] | intracellular | 1.3.1.39 | MetaCyc_GHV3_3691_MONOMER | -
MNXR63796_i | H(+) + a dodecanoyl-[acp] + malonyl-CoA <=> CoA + CO(2) + a 3-oxo-myristoyl-[acp] | intracellular | 2.3.1.41 | MetaCyc_GHV3_237_MONOMER or MetaCyc_GHV3_2875_MONOMER or MetaCyc_GHV3_2878_MONOMER or MetaCyc_GHV3_2879_MONOMER or MetaCyc_GHV3_3504_MONOMER or MetaCyc_GHV3_3510_MONOMER or MetaCyc_GHV3_3691_MONOMER or MetaCyc_GHV3_108_MONOMER or MetaCyc_GHV3_169_MONOMER or MetaCyc_GHV3_240_MONOMER or MetaCyc_GHV3_303_MONOMER or MetaCyc_GHV3_353_MONOMER or MetaCyc_GHV3_737_MONOMER or MetaCyc_GHV3_1509_MONOMER or MetaCyc_GHV3_1710_MONOMER or MetaCyc_GHV3_1765_MONOMER or MetaCyc_GHV3_1776_MONOMER or MetaCyc_GHV3_2397_MONOMER or MetaCyc_GHV3_2651_MONOMER or MetaCyc_GHV3_2880_MONOMER or MetaCyc_GHV3_2934_MONOMER or MetaCyc_GHV3_2994_MONOMER or MetaCyc_GHV3_3143_MONOMER or MetaCyc_GHV3_3219_MONOMER or MetaCyc_GHV3_3400_MONOMER or MetaCyc_GHV3_3448_MONOMER or MetaCyc_GHV3_3698_MONOMER or MetaCyc_GHV3_3800_MONOMER or MetaCyc_GHV3_3886_MONOMER or MetaCyc_GHV3_3911_MONOMER or MetaCyc_GHV3_4162_MONOMER or MetaCyc_GHV3_4196_MONOMER or MetaCyc_GHV3_4272_MONOMER or MetaCyc_GHV3_4285_MONOMER or MetaCyc_GHV3_4677_MONOMER or MetaCyc_GHV3_4857_MONOMER or MetaCyc_GHV3_5051_MONOMER or MetaCyc_GHV3_5053_MONOMER or MetaCyc_GHV3_5076_MONOMER or MetaCyc_GHV3_5123_MONOMER or MetaCyc_GHV3_5444_MONOMER or MetaCyc_GHV3_5670_MONOMER or MetaCyc_GHV3_5764_MONOMER | -
MNXR23878_i | H(+) + NADPH + a 3-oxo-myristoyl-[acp] <=> NADP(+) + an (3R)-3-hydroxymyristoyl-[acp] | intracellular | 1.1.1.100 | MetaCyc_GHV3_3691_MONOMER | -
MNXR23879_i | H2O + a trans tetradec-2-enoyl-[acp] <=> an (3R)-3-hydroxymyristoyl-[acp] | intracellular | 4.2.1.59 | MetaCyc_GHV3_108_MONOMER or MetaCyc_GHV3_169_MONOMER or MetaCyc_GHV3_240_MONOMER or MetaCyc_GHV3_303_MONOMER or MetaCyc_GHV3_353_MONOMER or MetaCyc_GHV3_737_MONOMER or MetaCyc_GHV3_1509_MONOMER or MetaCyc_GHV3_1710_MONOMER or MetaCyc_GHV3_1765_MONOMER or MetaCyc_GHV3_1776_MONOMER or MetaCyc_GHV3_2397_MONOMER or MetaCyc_GHV3_2651_MONOMER or MetaCyc_GHV3_2880_MONOMER or MetaCyc_GHV3_2934_MONOMER or MetaCyc_GHV3_2994_MONOMER or MetaCyc_GHV3_3143_MONOMER or MetaCyc_GHV3_3219_MONOMER or MetaCyc_GHV3_3698_MONOMER or MetaCyc_GHV3_3800_MONOMER or MetaCyc_GHV3_3886_MONOMER or MetaCyc_GHV3_3911_MONOMER or MetaCyc_GHV3_4162_MONOMER or MetaCyc_GHV3_4196_MONOMER or MetaCyc_GHV3_4272_MONOMER or MetaCyc_GHV3_4285_MONOMER or MetaCyc_GHV3_4677_MONOMER or MetaCyc_GHV3_4857_MONOMER or MetaCyc_GHV3_5051_MONOMER or MetaCyc_GHV3_5053_MONOMER or MetaCyc_GHV3_5076_MONOMER or MetaCyc_GHV3_5123_MONOMER or MetaCyc_GHV3_5444_MONOMER or MetaCyc_GHV3_5670_MONOMER or MetaCyc_GHV3_5764_MONOMER | -
MNXR7463_i: Hg:NADP+ oxidoreductase | H(+) + mercury(0) + NADP(+) <=> Hg(2+) + NADPH | intracellular | 1.16.1.1 | MetaCyc_GHV3_3173_MONOMER | -
MNXR20754_i | H(+) + phenylmercury acetate <=> Hg(2+) + benzene + acetate | intracellular | 4.99.1.2 | - | -
MNXR1171_i: citrate oxaloacetate-lyase (forming acetate from the pro-S carboxymethyl group of citrate) | citrate <=> acetate + oxaloacetate | intracellular | 4.1.3.6 | Mjls_3632 or Mjls_4000 or Mjls_5584 or Mjls_4838 or Mjls_4841 or MetaCyc_GHV3_4035_MONOMER | -
MNXR15807_i: O3-acetyl-L-serine:thiosulfate 2-amino-2-carboxyethyltransferase (reducing, L-cysteine-forming) | H(+) + thioredoxin + trioxidosulfanidosulfate(1-) + O-acetyl-L-serine zwitterion <=> thioredoxin disulfide + acetate + L-cysteine zwitterion + HSO(3)(-) | intracellular | 2.5.1.47, 2.5.1.49, 4.2.99.8 | Mjls_3834 or Mjls_4424 or Mjls_5214 or Mjls_1235 | -
MNXR585_i: O-acetyl-L-homoserine:methanethiol 3-amino-3-carboxypropyltransferase | H(+) + acetate + L-methionine zwitterion <=> methanethiol + O-acetyl-L-homoserine zwitterion | intracellular | 2.5.1.49, 4.2.99.10 | MetaCyc_GHV3_1241_MONOMER | -
RXN-14007 | 1-methylthio-xylulose 5-phosphate: C6H11O7PS + 2 H(+) <=> 1-deoxy-D-xylulose 5-phosphate(2-) + methanethiol | intracellular | - | - | -
MNXR17318_i: R07464 | 4-methyl-5-(2-phosphonatooxyethyl)thiazole(2-) <=> C15815 + 1-deoxy-D-xylulose 5-phosphate(2-) + L-tyrosine zwitterion | intracellular | - | Mjls_0537 | -
MNXR17319_i: R07465 | 2-iminoacetate + C15815 + L-tyrosine zwitterion <=> 4-methyl-5-(2-phosphonatooxyethyl)thiazole(2-) | intracellular | - | Mjls_0537 | -
MNXR24802_i | 2-iminoacetate + 1-deoxy-D-xylulose 5-phosphate(2-) + a thiocarboxy-adenylated-[ThiS-Protein] <=> a ThiS sulfur-carrier protein + 2 H2O + (R,Z)- 2-(2-carboxy-4-methylthiazol-5(2H)-ylidene)ethyl phosphate | intracellular | 2.8.1.10 | MetaCyc_GHV3_541_MONOMER | -
MNXR24017_i | diphosphate(3-) + a carboxy-adenylated-[ThiS sulfur-carrier protein] <=> a ThiS sulfur-carrier protein + ATP | intracellular | 2.7.7.73 | - | -
MNXR62641_i | 2 H(+) + 2-Methyl-4-amino-5-hydroxymethylpyrimidine diphosphate + (R,Z)- 2-(2-carboxy-4-methylthiazol-5(2H)-ylidene)ethyl phosphate <=> diphosphate(3-) + CO(2) + thiamine(1+) monophosphate(2-) | intracellular | 2.5.1.3 | MetaCyc_GHV3_538_MONOMER | -
MNXR63992_i | 8 CoA + 8 CO(2) + octaketide <=> a polyketide synthase containing an [acp] domain + 8 malonyl-CoA | intracellular | 2.3.1.- | - | -
MNXR24383_i | H2O + a polyketide synthase containing an [acp] domain + 4-(3'-acetyl-5'-hydroxy-4'-oxo-1',4'-dihydronapthalen-2'-yl)-3-oxobutanoate <=> a (3'-hydroxy-2'-(3''-oxobutanoyl)phenyl)-3,5-dioxohexanethioate-[PKS-acp] | intracellular | 4.-.-.- | - | -
MNXR24382_i | a (1',5'-dihydroxy-3'-oxo-2'-(3''-oxobutanoyl)cyclohexyl)-3,5-dioxohexanethioate-[PKS-acp] <=> a (3'-hydroxy-2'-(3''-oxobutanoyl)phenyl)-3,5-dioxohexanethioate-[PKS-acp] + 2 H2O | intracellular | 4.2.1.- | - | -
MNXR24483_i | a C87-trans-keto-mycolate-[pks13-c-ppb] + D-mannopyranosyl-1-phosphoheptaprenol <=> 6-O-trans-keto-mycolyl-β-D-mannopyranosyl-1-phosphoheptaprenol + a polyketide synthase containing an [acp] domain | intracellular | - | - | -
MNXR24574_i | 6-O-trans-keto-mycolyl-β-D-mannopyranosyl-1-phosphoheptaprenol + alpha,alpha-trehalose 6-phosphate(2-) <=> 6-O-trans-keto-mycolyl-trehalose-6-phosphate + D-mannopyranosyl-1-phosphoheptaprenol | intracellular | - | - | -
MNXR24436_i | trehalose-trans-keto-mono-mycolate + phosphate <=> 6-O-trans-keto-mycolyl-trehalose-6-phosphate + H2O | intracellular | 3.1.3.12 | - | -
MNXR24573_i | 6-O-cis-keto-mycolyl-β-D-mannopyranosyl-1-phosphoheptaprenol + alpha,alpha-trehalose 6-phosphate(2-) <=> 6-O-cis-keto-mycolyl-trehalose-6-phosphate + D-mannopyranosyl-1-phosphoheptaprenol | intracellular | - | - | -
MNXR24435_i | trehalose-cis-keto-mono-mycolate + phosphate <=> 6-O-cis-keto-mycolyl-trehalose-6-phosphate + H2O | intracellular | 3.1.3.12 | - | -
MNXR24572_i | 6-O-trans-methoxy-mycolyl-β-D-mannopyranosyl-1-phosphoheptaprenol + alpha,alpha-trehalose 6-phosphate(2-) <=> 6-O-trans-methoxy-mycolyl-trehalose-6-phosphate + D-mannopyranosyl-1-phosphoheptaprenol | intracellular | - | - | -
MNXR24434_i | trehalose-trans-methoxy-mono-mycolate + phosphate <=> 6-O-trans-methoxy-mycolyl-trehalose-6-phosphate + H2O | intracellular | 3.1.3.12 | - | -
MNXR24571_i | 6-O-cis-methoxy-mycolyl-β-D-mannopyranosyl-1-phosphoheptaprenol + alpha,alpha-trehalose 6-phosphate(2-) <=> 6-O-cis-methoxy-mycolyl-trehalose-6-phosphate + D-mannopyranosyl-1-phosphoheptaprenol | intracellular | - | - | -
MNXR24433_i | trehalose-cis-methoxy-mono-mycolate + phosphate <=> 6-O-cis-methoxy-mycolyl-trehalose-6-phosphate + H2O | intracellular | 3.1.3.12 | - | -
MNXR24570_i | 6-O-mycolyl-trehalose-6-phosphate + D-mannopyranosyl-1-phosphoheptaprenol <=> 6-O-mycolyl-β-D-mannopyranosyl-1-phosphoheptaprenol + alpha,alpha-trehalose 6-phosphate(2-) | intracellular | - | - | -
MNXR24479_i | a C78-α-mycolate-[pks13-c-ppb] + D-mannopyranosyl-1-phosphoheptaprenol <=> 6-O-mycolyl-β-D-mannopyranosyl-1-phosphoheptaprenol + a polyketide synthase containing an [acp] domain | intracellular | - | - | -
MNXR24482_i | a C86-cis-keto-mycolate-[pks13-c-ppb] + D-mannopyranosyl-1-phosphoheptaprenol <=> 6-O-cis-keto-mycolyl-β-D-mannopyranosyl-1-phosphoheptaprenol + a polyketide synthase containing an [acp] domain | intracellular | - | - | -
MNXR24481_i | a C86-trans-methoxy-mycolate-[pks13-c-ppb] + D-mannopyranosyl-1-phosphoheptaprenol <=> 6-O-trans-methoxy-mycolyl-β-D-mannopyranosyl-1-phosphoheptaprenol + a polyketide synthase containing an [acp] domain | intracellular | - | - | -
MNXR24480_i | a C85-cis-methoxy-mycolate-[pks13-c-ppb] + D-mannopyranosyl-1-phosphoheptaprenol <=> 6-O-cis-methoxy-mycolyl-β-D-mannopyranosyl-1-phosphoheptaprenol + a polyketide synthase containing an [acp] domain | intracellular | - | - | -
MNXR63792_i | H(+) + a butyryl-[acp] + malonyl-CoA <=> CoA + CO(2) + a 3-oxo-hexanoyl-[acp] | intracellular | 2.3.1.41 | MetaCyc_GHV3_237_MONOMER or MetaCyc_GHV3_2875_MONOMER or MetaCyc_GHV3_2878_MONOMER or MetaCyc_GHV3_2879_MONOMER or MetaCyc_GHV3_3504_MONOMER or MetaCyc_GHV3_3510_MONOMER or MetaCyc_GHV3_3691_MONOMER or MetaCyc_GHV3_108_MONOMER or MetaCyc_GHV3_169_MONOMER or MetaCyc_GHV3_240_MONOMER or MetaCyc_GHV3_303_MONOMER or MetaCyc_GHV3_353_MONOMER or MetaCyc_GHV3_737_MONOMER or MetaCyc_GHV3_1509_MONOMER or MetaCyc_GHV3_1710_MONOMER or MetaCyc_GHV3_1765_MONOMER or MetaCyc_GHV3_1776_MONOMER or MetaCyc_GHV3_2397_MONOMER or MetaCyc_GHV3_2651_MONOMER or MetaCyc_GHV3_2880_MONOMER or MetaCyc_GHV3_2934_MONOMER or MetaCyc_GHV3_2994_MONOMER or MetaCyc_GHV3_3143_MONOMER or MetaCyc_GHV3_3219_MONOMER or MetaCyc_GHV3_3400_MONOMER or MetaCyc_GHV3_3448_MONOMER or MetaCyc_GHV3_3698_MONOMER or MetaCyc_GHV3_3800_MONOMER or MetaCyc_GHV3_3886_MONOMER or MetaCyc_GHV3_3911_MONOMER or MetaCyc_GHV3_4162_MONOMER or MetaCyc_GHV3_4196_MONOMER or MetaCyc_GHV3_4272_MONOMER or MetaCyc_GHV3_4285_MONOMER or MetaCyc_GHV3_4677_MONOMER or MetaCyc_GHV3_4857_MONOMER or MetaCyc_GHV3_5051_MONOMER or MetaCyc_GHV3_5053_MONOMER or MetaCyc_GHV3_5076_MONOMER or MetaCyc_GHV3_5123_MONOMER or MetaCyc_GHV3_5444_MONOMER or MetaCyc_GHV3_5670_MONOMER or MetaCyc_GHV3_5764_MONOMER | -
MNXR37880_i | CO(2) + a 3-oxo-hexanoyl-[acp] + holo-[acyl-carrier protein] <=> a butyryl-[acp] + a malonyl-[acp] | intracellular | 2.3.1.41 | MetaCyc_GHV3_3400_MONOMER or MetaCyc_GHV3_3448_MONOMER | -
MNXR23862_i | H(+) + NADPH + a crotonyl-[acp] <=> NADP(+) + a butyryl-[acp] | intracellular | 1.3.1.39 | MetaCyc_GHV3_3691_MONOMER or MetaCyc_GHV3_108_MONOMER or MetaCyc_GHV3_169_MONOMER or MetaCyc_GHV3_240_MONOMER or MetaCyc_GHV3_303_MONOMER or MetaCyc_GHV3_353_MONOMER or MetaCyc_GHV3_737_MONOMER or MetaCyc_GHV3_1509_MONOMER or MetaCyc_GHV3_1710_MONOMER or MetaCyc_GHV3_1765_MONOMER or MetaCyc_GHV3_1776_MONOMER or MetaCyc_GHV3_2397_MONOMER or MetaCyc_GHV3_2651_MONOMER or MetaCyc_GHV3_2880_MONOMER or MetaCyc_GHV3_2934_MONOMER or MetaCyc_GHV3_2994_MONOMER or MetaCyc_GHV3_3143_MONOMER or MetaCyc_GHV3_3219_MONOMER or MetaCyc_GHV3_3698_MONOMER or MetaCyc_GHV3_3800_MONOMER or MetaCyc_GHV3_3886_MONOMER or MetaCyc_GHV3_3911_MONOMER or MetaCyc_GHV3_4162_MONOMER or MetaCyc_GHV3_4196_MONOMER or MetaCyc_GHV3_4272_MONOMER or MetaCyc_GHV3_4285_MONOMER or MetaCyc_GHV3_4677_MONOMER or MetaCyc_GHV3_4857_MONOMER or MetaCyc_GHV3_5051_MONOMER or MetaCyc_GHV3_5053_MONOMER or MetaCyc_GHV3_5076_MONOMER or MetaCyc_GHV3_5123_MONOMER or MetaCyc_GHV3_5444_MONOMER or MetaCyc_GHV3_5670_MONOMER or MetaCyc_GHV3_5764_MONOMER | -
MNXR23948_i | H(+) + NADH(2-) + a crotonyl-[acp] <=> a butyryl-[acp] + NAD(+) | intracellular | 1.3.1.9 | MetaCyc_GHV3_2508_MONOMER | -
MNXR2968_i: L-Histidinol:NAD+ oxidoreductase | 3 H(+) + 2 NADH(2-) + L-histidine zwitterion <=> L-histidinol(1+) + H2O + 2 NAD(+) | intracellular | 1.1.1.23 | Mjls_3079 or MetaCyc_GHV3_3098_MONOMER | -
MNXR9077_i: acetyl-CoA:acetoin O-acetyltransferase | H(+) + NADH(2-) + acetyl-CoA(4-) + acetaldehyde <=> CoA + acetoin + NAD(+) | intracellular | 2.3.1.190 | - | -
MNXR11285_i | H(+) + NADH(2-) + 17alpha-hydroxypregn-5-ene-3,20-dione <=> 17alpha-hydroxypregnenolone + NAD(+) | intracellular | 1.1.1.145 | MetaCyc_GHV3_4375_MONOMER | -